Anaplerotic Reactions in Blautia obeum ATCC 29174
Subsystem of EMBL GEMs Blautia obeum ATCC 29174, a genome-scale metabolic model of Blautia obeum ATCC 29174. It holds 5 reactions and 5 genes.
The model file names no subsystems; reactions are grouped by the subsystem or pathway that their identifiers have in BiGG, VMH, KEGG or MetaCyc, so a group may be only a fragment of its pathway.

1. Malic enzyme (NAD), EC 1.1.1.39
   L-Malate + NAD+ -> CO2 + NADH + Pyruvate  (cytosol)
   Genes: NQ503_RS14470 [WP_005428108_1]

2. Malic enzyme (NADP), EC 1.1.1.40
   L-Malate + NADP+ -> CO2 + NADPH + Pyruvate  (cytosol)
   Genes: NQ503_RS14470 [WP_005428108_1]

3. Inorganic diphosphatase, EC 3.6.1.1
   H2O + Diphosphate -> H+ + 2 Phosphate  (cytosol)
   Genes: NQ503_RS00045 [WP_005423901_1] or NQ503_RS07315 [WP_005425106_1] or NQ503_RS17640 [WP_005428679_1]

4. Inorganic triphosphatase, EC 3.6.1.25
   H2O + Inorganic triphosphate -> H+ + Phosphate + Diphosphate  (cytosol)
   Genes: NQ503_RS07315 [WP_005425106_1]

5. Phosphoenolpyruvate carboxykinase, EC 4.1.1.49
   ATP + Oxaloacetate -> ADP + CO2 + Phosphoenolpyruvate  (cytosol)
   Genes: pckA [WP_044925952_1]

Genes: NQ503_RS14470, NQ503_RS00045, NQ503_RS07315, NQ503_RS17640, pckA